One subsystem of KBase model GCF_000747345.1, a genome-scale metabolic model of Bacillus sp. X1(2014): 7 reactions and 9 genes.
The model file names no subsystems; reactions are grouped by the subsystem or pathway that their identifiers have in BiGG, VMH, KEGG or MetaCyc, so a group may be only a fragment of its pathway.

reaction | equation | compartment | EC | gene rule | PMID
dTTP:alpha-D-glucose-1-phosphate thymidylyltransferase | Glucose-1-phosphate + TTP <-> PPi + dTDPglucose | cytosol | 2.7.7.24 | HW35_RS07090 | -
dTDPglucose 4,6-hydro-lyase | dTDPglucose -> H2O + dTDP-4-oxo-6-deoxy-D-glucose | cytosol | 4.2.1.46 | HW35_RS09090 and HW35_RS07095 | -
dTDP-4-dehydro-6-deoxy-D-glucose 3,5-epimerase | dTDP-4-oxo-6-deoxy-D-glucose <-> dTDP-4-oxo-L-rhamnose | cytosol | 5.1.3.13 | HW35_RS07105 | -
dTDP-6-deoxy-L-mannose:NADP+ 4-oxidoreductase | NADP + dTDP-rhamnose <-> NADPH + H+ + dTDP-4-oxo-L-rhamnose | cytosol | 1.1.1.133 | HW35_RS07100 | -
1D-myo-Inositol 3-phosphate phosphohydrolase | H2O + Inositol 3-phosphate -> Phosphate + L-Inositol | cytosol | 3.1.3.25 | HW35_RS15205 | -
myo-Inositol:NAD+ 2-oxidoreductase | NAD + L-Inositol <-> NADH + H+ + 2-Inosose | cytosol | 1.1.1.18 | HW35_RS12490 and HW35_RS11875 | -
ATP:D-glucose 6-phosphotransferase | ATP + D-Glucose <-> ADP + H+ + D-glucose-6-phosphate | cytosol | 2.7.1.1, 2.7.1.2 | HW35_RS04015 | -

Subsystem: Streptomycin biosynthesis